One subsystem of AGORA2 Escherichia coli 1827 70, a genome-scale metabolic model of Escherichia coli 1827 70, version 2.01: 4 reactions and 1 gene.

1. GD1b synthase
   CMP-N-acetyl-beta-neuraminate(2-) + ganglioside GM1 <=> CMP + GD1b + H+  (cytosol)
   Genes: EC182770_RS05105

2. GD2 synthase
   N-Acetyl-D-galactosaminyl-1,4-beta-N-acetylneuraminyl-2,3-alpha-D- galactosyl-1,4-beta-D-glucosylceramide + CMP-N-acetyl-beta-neuraminate(2-) <=> CMP + GD2 + H+  (cytosol)
   Genes: EC182770_RS05105

3. GQ1 synthase
   CMP-N-acetyl-beta-neuraminate(2-) + GT1a <=> CMP + GQ1 + H+  (cytosol)
   Genes: EC182770_RS05105

4. GT1b synthase
   CMP-N-acetyl-beta-neuraminate(2-) + N-acetylneuraminosyl-D-galactosyl-N-acetyl-D-galactosaminyl-(N-acetylneuraminosyl)-D-galactosyl-D-glucosylceramide dianion <=> CMP + GT1b + H+  (cytosol)
   Genes: EC182770_RS05105

Subsystem: O-glycan degradation